Pyruvate metabolism in an organism or community that the file does not name
Subsystem of AAA041L13_SEED_model (joshamilton/Hamilton_acI_2017), a genome-scale metabolic model of an organism or community that the file does not name. It holds 3 reactions and 4 genes.
The model file names no subsystems; reactions are grouped by the subsystem or pathway that their identifiers have in BiGG, VMH, KEGG or MetaCyc, so a group may be only a fragment of its pathway.

- H2O + (R)-S-Lactoylglutathione => H+ + GSH + D-Lactate in the cytosol_0. S-(2-Hydroxyacyl)glutathione hydrolase (EC 3.1.2.6), encoded by AAA041L13_CDS_1911.
- L-Malate + NADP => Pyruvate + CO2 + NADPH in the cytosol_0. (S)-Malate:NADP+ oxidoreductase(oxaloacetate-decarboxylating) (EC 4.1.1.3), encoded by AAA041L13_CDS_2916 or AAA041L13_CDS_2717.
- 2 H+ + Oxaloacetate + Phosphate <=> H2O + CO2 + Phosphoenolpyruvate in the cytosol_0. Orthophosphate:oxaloacetate carboxyl-lyase (phosphorylating) (EC 4.1.1.31), encoded by AAA041L13_CDS_1948.

Genes: AAA041L13_CDS_1911, AAA041L13_CDS_2916, AAA041L13_CDS_2717, AAA041L13_CDS_1948